Exchange and demand reactions in an organism or community that the file does not name
Subsystem of iHsaEC21 (MSBIDynamics/HMPV-Host-VBOF), a genome-scale metabolic model of an organism or community that the file does not name. It holds 83 reactions.

Boundary reactions, compartment l, leaves the system: protein-linked asparagine residue (N-glycosylation site).
Boundary reactions, nucleus, leaves the system: dCTP.
Boundary reactions, CCO-ER, leaves the system: Ethanolamine phosphate.
Boundary reactions, CCO-EXTRACELLULAR, both ways: 13-cis-retinoyl glucuronide; 2-Hydroxybutyrate; 3,4-Dihydroxyphenylethyleneglycol; 3',5'-Cyclic GMP; L-3-Amino-isobutanoate; 3-Methylimidazoleacetic acid; 4-Nitrophenol; 4-Nitrophenyl sulfate; heptaglutamyl folate (DHF); clupanodonic acid; R total 2 position; ADP; ADPribose 2'-phosphate; adrenic acid; Arachidic acid; ATP; Bilirubin beta-diglucuronide; Bilirubin monoglucuronide; cAMP; Creatine; cervonic acid, C22:6 n-3; docosa-4,7,10,13,16-pentaenoic acid (n-6); 7,8-Dihydrofolate; dihomo-gamma-linolenic acid (n-6); Dopamine 3-O-sulfate; eicosatetranoic acid; elaidic acid; Estrone 3-sulfate; D-Glucose; Hexadecenoate (n-C16:1); hexacosanoate (n-C26:0); heptadecanoate; IDP; IMP; keratan sulfate I; keratan sulfate I, degradation product 1; lignoceric acid; linoelaidic acid (all trans C18:2); lysophosphatidylcholine (homo sapiens); 3-mercaptolactate-cysteine disulfide; N-Acetyl-beta-D-glucosaminyl-1,2-alpha-D-mannosyl-1,3-(N-acetyl-beta-D-glucosaminyl-1,2-alpha-D-mannosyl-1,6)-(N-acetyl-beta-D-glucosaminyl-1,4)-beta-D-mannosyl-1,4-N-acetyl-beta-D-glucosaminyl-R; Nicotinamide adenine dinucleotide; Naphthalene; Norepinephrine; Sulfate derivative of norepinephrine; nervonic acid; Superoxide anion; octanoate (n-C8:0); naphthalene epoxide; Phosphatidylcholine (homo sapiens); alpha-N-Phenylacetyl-L-glutamine; Prostaglandin E2; Prostaglandin F2alpha; pentadecanoate; Retinoate; retinoyl glucuronide; PA6; L-sulfolactate; sphingosylphosphorylcholine (homo sapiens); Sphingosine 1-phosphate; stearidonic acid C18:4, n-3; tetracosahexaenoic acid, n-3; tetracosapentaenoic acid, n-3; tetracosapentaenoic acid, n-6; tetracosatetraenoic acid n-6; timnodonic acid C20:5, n-3; Triiodothyronine; Triiodothyronine sulfate; Tyramine O-sulfate; Urate; UTP; vaccenic acid; Vitamin D3; cholesterol ester; 7-alpha,24(S)-Dihydroxycholesterol; 7-alpha,25-Dihydroxycholesterol; L-histidine; L-Lysine; L-threonine; L-tryptophan.